# Cardiolipin Biosynthesis CL(22:5(7Z,10Z,13Z,16Z,19Z)/16:0/22:6(4Z,7Z,10Z,13Z,16Z,19Z)/18:4(6Z,9Z,12Z,15Z)) (SMP0234178)

Organism: Homo sapiens
Category: Metabolite Pathway / Metabolic

## Summary
Cardiolipin (CL) is an important component of the inner mitochondrial membrane where it constitutes about 20% of the total lipid composition. It is essential for the optimal function of numerous enzymes that are involved in mitochondrial energy metabolism (Wikipedia). Cardiolipin biosynthesis occurs mainly in the mitochondria, but there also exists an alternative synthesis route for CDP-diacylglycerol that takes place in the endoplasmic reticulum. This second route may supplement this pathway. All membrane-localized enzymes are coloured dark green in the image. First, dihydroxyacetone phosphate (or glycerone phosphate) from glycolysis is used by the cytosolic enzyme glycerol-3-phosphate dehydrogenase [NAD(+)] to synthesize sn-glycerol 3-phosphate. Second, the mitochondrial outer membrane enzyme glycerol-3-phosphate acyltransferase esterifies an acyl-group to the sn-1 position of sn-glycerol 3-phosphate to form 1-acyl-sn-glycerol 3-phosphate (lysophosphatidic acid or LPA). Third, the enzyme 1-acyl-sn-glycerol-3-phosphate acyltransferase converts LPA into phosphatidic acid (PA or 1,2-diacyl-sn-glycerol 3-phosphate) by esterifying an acyl-group to the sn-2 position of the glycerol backbone. PA is then transferred to the inner mitochondrial membrane to continue cardiolipin synthesis. Fourth, magnesium-dependent phosphatidate cytidylyltransferase catalyzes the conversion of PA into CDP-diacylglycerol. Fifth, CDP-diacylglycerol--glycerol-3-phosphate 3-phosphatidyltransferase synthesizes phosphatidylglycerophosphate (PGP). Sixth, phosphatidylglycerophosphatase and protein-tyrosine phosphatase dephosphorylates PGP to form phosphatidylglycerol (PG). Last, cardiolipin synthase catalyzes the synthesis of cardiolipin by transferring a phosphatidyl group from a second CDP-diacylglycerol to PG. It requires a divalent metal cation cofactor.

## Reactions among these elements
1. Cytidine triphosphate + PA(22:5(7Z,10Z,13Z,16Z,19Z)/16:0) => Pyrophosphate + CDP-DG(22:5(7Z,10Z,13Z,16Z,19Z)/16:0); enzyme: Phosphatidate cytidylyltransferase 2 (CDS2)
2. Dihydroxyacetone phosphate + NADH => Glycerol 3-phosphate + NAD; enzyme: Glycerol-3-phosphate dehydrogenase [NAD(+)], cytoplasmic (GPD1)
3. CDP-DG(22:5(7Z,10Z,13Z,16Z,19Z)/16:0) + Glycerol 3-phosphate => PGP(22:5(7Z,10Z,13Z,16Z,19Z)/16:0) + Cytidine monophosphate; enzyme: CDP-diacylglycerol--glycerol-3-phosphate 3-phosphatidyltransferase, mitochondrial (PGS1)
4. Clupanodonoyl-CoA + Glycerol 3-phosphate => Coenzyme A + LysoPA(22:5(7Z,10Z,13Z,16Z,19Z)/0:0); enzyme: Glycerol-3-phosphate acyltransferase (GPAM)

## Proteins
Glycerol-3-phosphate dehydrogenase [NAD(+)], cytoplasmic (GPD1, P21695); 1-Acyl-sn-glycerol-3-phosphate acyltransferase epsilon (AGPAT5, Q9NUQ2); Phosphatidate cytidylyltransferase 2 (CDS2, O95674); CDP-diacylglycerol--glycerol-3-phosphate 3-phosphatidyltransferase, mitochondrial (PGS1, Q32NB8); Phosphatidylglycerophosphatase and protein-tyrosine phosphatase 1 (PTPMT1, Q8WUK0); Cardiolipin synthase (CRLS1, Q9UJA2); Glycerol-3-phosphate acyltransferase

## Genes in the diagram
GPAM

## Metabolites
CDP-DG(22:5(7Z,10Z,13Z,16Z,19Z)/16:0); Clupanodonoyl-CoA; Coenzyme A; Cytidine monophosphate; Cytidine triphosphate; Dihydroxyacetone phosphate; Glycerol 3-phosphate; Hydrogen Ion; LysoPA(22:5(7Z,10Z,13Z,16Z,19Z)/0:0); NAD; NADH; PA(22:5(7Z,10Z,13Z,16Z,19Z)/16:0); PG(16:0/16:0); PGP(22:5(7Z,10Z,13Z,16Z,19Z)/16:0); Phosphate; Pyrophosphate; Water

## References
PMID 16678169, PMID 21173190, PMID 22409430, PMID 18238778, PMID 16460752, PMID 24549054, PMID 7772607, PMID 14702039, PMID 17974005